Fatty acid biosynthesis in Escherichia coli cloneA i1
Subsystem of AGORA2 Escherichia coli cloneA i1, a genome-scale metabolic model of Escherichia coli cloneA i1, version 2.01. It holds 3 reactions and 2 genes.

- 3-Hydroxy-OPC4-CoA + NAD+ <-> 3-Oxo-OPC4-CoA + H+ + NADH in the cytosol. 3-Hydroxy-OPC4-CoA :NAD+ Oxidoreductase, encoded by I01_RS10110 or I01_RS02705.
- 3-Hydroxy-OPC6-CoA + NAD+ <-> 3-Oxo-OPC6-CoA + H+ + NADH in the cytosol. 3-Hydroxy-OPC6-CoA:NAD+ Oxidoreductase, encoded by I01_RS10110 or I01_RS02705.
- 3-Hydroxy-OPC8-CoA + NAD+ <-> 3-Oxo-OPC8-CoA + H+ + NADH in the cytosol. 3-Hydroxy-OPC8-CoA:NAD+ Oxidoreductase, encoded by I01_RS10110 or I01_RS02705.

Genes: I01_RS10110, I01_RS02705